One subsystem of lb-wt_transition_phaseContext_Model (extrevaro/e-merlin), a genome-scale metabolic model of Pseudomonas putida KT2440: 12 reactions and 5 genes.
The model file names no subsystems; reactions are grouped by the subsystem or pathway that their identifiers have in BiGG, VMH, KEGG or MetaCyc, so a group may be only a fragment of its pathway.

1. Asparagine racemase
   L-Asparagine <=> D Asparagine  (cytosol)
   Genes: PP_3722

2. Cysteine racemase
   L-Cysteine <=> D-Cysteine  (cytosol)
   Genes: PP_3722

3. Methionine racemase
   L-Methionine <=> D-Methionine  (cytosol)
   Genes: PP_3722

4. D Amino acid dehydrogenase  D met
   D-Methionine + FAD + H2O => 2-keto-4-methylthiobutyrate + FADH2 + Ammonium  (cytosol)
   Genes: PP_2246 or PP_4434 or PP_5270

5. D Amino acid dehydrogenase  tyr D
   FAD + H2O + D Tyrosine => 3-(4-Hydroxyphenyl)pyruvate + FADH2 + Ammonium  (cytosol)
   Genes: PP_2246 or PP_4434 or PP_5270

6. D Amino acid dehydrogenase  val D
   FAD + H2O + D Valine => 3-Methyl-2-oxobutanoate + FADH2 + Ammonium  (cytosol)
   Genes: PP_2246 or PP_4434 or PP_5270

7. D Amino acid dehydrogenase  arg D
   D-Arginine + FAD + H2O => FADH2 + Ammonium + 2-Oxoarginine  (cytosol)
   Genes: PP_2246 or PP_4434 or PP_5270

8. D Amino acid dehydrogenase  leu D
   FAD + D Leucine + H2O => 4-Methyl-2-oxopentanoate + FADH2 + Ammonium  (cytosol)
   Genes: PP_2246 or PP_4434 or PP_5270

9. D Amino acid dehydrogenase  orn D
   FAD + H2O + D-Ornithine => 5-Amino-2-oxopentanoate + FADH2 + Ammonium  (cytosol)
   Genes: PP_2246 or PP_4434 or PP_5270

10. D Amino acid dehydrogenase  pro D
   FAD + D-Proline => 1-Pyrroline-2-carboxylate + FADH2 + H+  (cytosol)
   Genes: PP_2246 or PP_4434 or PP_5270

11. Delta1 piperideine 2 carboxylate reductase
   1-Pyrroline-2-carboxylate + 2 H+ + NADPH => NADP+ + L-Proline  (cytosol)
   Genes: PP_3591

12. D Amino acid dehydrogenase  ser D
   FAD + H2O + D-Serine => FADH2 + Hydroxypyruvate + Ammonium  (cytosol)
   Genes: PP_4434 or PP_5270

Subsystem: Alternate Carbon and Nitrogen source, D Amino acids Metabolism